Sulfur cycle - Microbacterium sp. XT11
KEGG pathway mix01320
Organism: Microbacterium sp. XT11 (Prokaryotes > Bacteria > Actinomycetota > Microbacterium)
Projected from a reference pathway through KEGG orthologs, so not all of it need apply to this organism.
Only part of this genome's gene assignments is listed here.
Class: Pathway map

Sulfur is one of the six most common chemical elements CHNOPS that constitute living organisms. This map shows a biogeochemical cycle of sulfur compounds and how different microorganisms are responsible for chemical transformations under different environments including atmospheric, hydrospheric and lithospheric environments. Details of chemical reactions and responsible enzymes are shown in map00920 for Sulfur metabolism. Here chemical transformations are represented by KEGG modules, including sulfur reduction from elemental sulfur to hydrogen sulfide by sulfur-reducing bacteria and archaea, sulfide oxidation from hydrogen sulfide to elemental sulfur by sulfur-oxidizing phototrophs, sulfur oxidataion from thiosulfate to sulfate by sulfur-oxidizing chemotrophs, dissimilatory sulfate reduction by sulfate-reducing bacteria and archaea, and assimilatory sulfate reduction by both prokaryotes and eukaryotes excluding animals.

Reactions:
  Hydrogen sulfide => L-Cysteine. O-Acetyl-L-serine + Hydrogen sulfide <=> L-Cysteine + Acetate (R00897, EC 2.5.1.47). Catalysed by cysteine synthase: AB663_000504, AB663_002119.

Modules complete in this genome:
  Cysteine biosynthesis, serine => cysteine (M00021)
